Arginine and proline metabolism in Slackia exigua (metagenomic species pangenome msp_0677c)
Subsystem of Gut microbiome atlas model msp_0677c, a genome-scale metabolic model of Slackia exigua (metagenomic species pangenome msp_0677c). It holds 17 reactions.
The model file names no subsystems; reactions are grouped by the subsystem or pathway that their identifiers have in BiGG, VMH, KEGG or MetaCyc, so a group may be only a fragment of its pathway.

reaction | equation | compartment | EC | gene rule | PMID
L-Arginine iminohydrolase | H2O + L-Arginine -> NH3 + Citrulline | cytosol | 3.5.3.6 | - | -
Agmatine iminohydrolase | H2O + Agmatine -> NH3 + N-Carbamoylputrescine | cytosol | 3.5.3.12 | - | -
N2-Acetyl-L-ornithine:2-oxoglutarate aminotransferase | 2-Oxoglutarate + N-Acetylornithine <-> L-Glutamate + 2-Acetamido-5-oxopentanoate | cytosol | 2.6.1.11 | - | -
ATP:L-glutamate 5-phosphotransferase | ATP + L-Glutamate + H+ <-> ADP + L-Glutamyl 5-phosphate | cytosol | 2.7.2.11 | - | -
L-Glutamate-5-semialdehyde:NADP+ 5-oxidoreductase (phosphorylationg) | NADP + Phosphate + L-Glutamate5-semialdehyde <-> NADPH + L-Glutamyl 5-phosphate | cytosol | 1.2.1.41 | - | -
Acetyl-CoA:L-glutamate N-acetyltransferase | Acetyl-CoA + L-Glutamate -> CoA + H+ + N-Acetyl-L-glutamate | cytosol | 2.3.1.1 | - | -
N2-Acetyl-L-ornithine:L-glutamate N-acetyltransferase | L-Glutamate + N-Acetylornithine <-> Ornithine + N-Acetyl-L-glutamate | cytosol | 2.3.1.35 | - | -
L-Ornithine carboxy-lyase | Ornithine + H+ -> CO2 + Putrescine | cytosol | 4.1.1.17 | - | -
putrescine:pyruvate aminotransferase | Pyruvate + Putrescine <-> L-Alanine + 4-Aminobutanal | cytosol | 2.6.1.- | - | -
4-Aminobutyraldehyde:NAD+ oxidoreductase | H2O + NADP + 4-Aminobutanal -> NADPH + 2 H+ + GABA | cytosol | 1.2.1.3 | - | -
L-Arginine:glycine amidinotransferase | L-Arginine + GABA <-> Ornithine + 4-Guanidinobutanoate | cytosol | 2.1.4.1 | - | -
Carbamoyl-phosphate:L-ornithine carbamoyltransferase | Ornithine + Carbamoylphosphate -> Phosphate + 2 H+ + Citrulline | cytosol | 2.1.3.3 | - | -
4-aminobutanal:NAD+ 1-oxidoreductase | H2O + NAD + 4-Aminobutanal -> NADH + 2 H+ + GABA | cytosol | 1.2.1.19, 1.2.1.3 | - | -
ATP:N-acetyl-L-glutamate 5-phosphotransferase | ATP + H+ + N-Acetyl-L-glutamate <-> ADP + n-acetylglutamyl-phosphate | cytosol | 2.7.2.8 | - | -
N-Acetyl-L-glutamate-5-semialdehyde:NADP+ 5-oxidoreductase | NADP + Phosphate + 2-Acetamido-5-oxopentanoate <-> NADPH + n-acetylglutamyl-phosphate | cytosol | 1.2.1.38 | - | -
4-Guanidinobutanamide amidohydrolase | H2O + 4-Guanidinobutanamide -> NH3 + 4-Guanidinobutanoate | cytosol | 3.5.1.4 | - | -
N4-Acetylaminobutanal:NAD+ oxidoreductase | H2O + NAD + N4-Acetylaminobutanal -> NADH + 2 H+ + 4-Acetamidobutanoate | cytosol | 1.2.1.3 | - | -